Transport, Outer Membrane Porin in Achromobacter (part 2 of 2)
Subsystem of Fig3A_workspace (cristalzucsd/Achromobacter_xylosoxidans), a genome-scale metabolic model of Achromobacter. It holds 270 reactions and 8 genes.
The model file names no subsystems; reactions are grouped by the subsystem or pathway that their identifiers have in BiGG, VMH, KEGG or MetaCyc, so a group may be only a fragment of its pathway.

- (R)-Glycerate [extracellular space] <-> (R)-Glycerate [periplasm]. D-glycerate transport via diffusion (extracellular to periplasm), encoded by G_fig_222_273_peg_480 [fig_222_273_peg_480].
- Glycolate [extracellular space] <-> Glycolate [periplasm]. Glycolate transport via diffusion (extracellular to periplasm), encoded by G_fig_222_273_peg_480 [fig_222_273_peg_480].
- Glycerol [extracellular space] <-> Glycerol [periplasm]. Glycerol transport via diffusion (extracellular to periplasm), encoded by G_fig_222_273_peg_3495 [fig_222_273_peg_3495] or G_fig_222_273_peg_4665 [fig_222_273_peg_4665] or G_fig_222_273_peg_480 [fig_222_273_peg_480] or G_fig_222_273_peg_941 [fig_222_273_peg_941].
- Glycine [extracellular space] <-> Glycine [periplasm]. Glycine transport via diffusion (extracellular to periplasm), encoded by G_fig_222_273_peg_480 [fig_222_273_peg_480].
- GMP [extracellular space] <-> GMP [periplasm]. GMP transport via diffusion (extracellular to periplasm), encoded by G_fig_222_273_peg_480 [fig_222_273_peg_480].
- Guanosine [extracellular space] <-> Guanosine [periplasm]. Guanosine transport via diffusion (extracellular to periplasm), encoded by G_fig_222_273_peg_480 [fig_222_273_peg_480].
- Reduced glutathione [extracellular space] <-> Reduced glutathione [periplasm]. Glutathione transport via diffusion (extracellular to periplasm), encoded by G_fig_222_273_peg_480 [fig_222_273_peg_480].
- GTP [extracellular space] <-> GTP [periplasm]. GTP transport via diffusion (extracellular to periplasm), encoded by G_fig_222_273_peg_480 [fig_222_273_peg_480].
- Hydrogen peroxide [extracellular space] <-> Hydrogen peroxide [periplasm]. Hydrogen peroxide transport via diffusion (external), encoded by G_fig_222_273_peg_480 [fig_222_273_peg_480] (can also be spontaneous).
- H2O [extracellular space] <-> H2O [periplasm]. H2O transport via diffusion (extracellular to periplasm), encoded by G_fig_222_273_peg_1556 [fig_222_273_peg_1556] or G_fig_222_273_peg_3495 [fig_222_273_peg_3495] or G_fig_222_273_peg_480 [fig_222_273_peg_480] or G_fig_222_273_peg_941 [fig_222_273_peg_941] (can also be spontaneous).
- Hydrogen sulfide [extracellular space] <-> Hydrogen sulfide [periplasm]. H2s transport via diffusion (extracellular to periplasm), encoded by G_fig_222_273_peg_480 [fig_222_273_peg_480].
- Hydrogen [extracellular space] <-> Hydrogen [periplasm]. Hydrogen transport via diffusion (extracellular to periplasm), encoded by G_fig_222_273_peg_3495 [fig_222_273_peg_3495] or G_fig_222_273_peg_480 [fig_222_273_peg_480] or G_fig_222_273_peg_941 [fig_222_273_peg_941].
- 3-hydroxycinnamic acid [extracellular space] <-> 3-hydroxycinnamic acid [periplasm]. 3-hydroxycinnamic acid transport via diffusion (extracellular to periplasm), encoded by G_fig_222_273_peg_480 [fig_222_273_peg_480].
- L-Histidine [extracellular space] <-> L-Histidine [periplasm]. L-histidine transport via diffusion (extracellular to periplasm), encoded by G_fig_222_273_peg_480 [fig_222_273_peg_480].
- L-Homoserine [extracellular space] <-> L-Homoserine [periplasm]. L-homoserine transport via diffusion (extracellular to periplasm), encoded by G_fig_222_273_peg_480 [fig_222_273_peg_480].
- 3-(3-hydroxy-phenyl)propionate [extracellular space] <-> 3-(3-hydroxy-phenyl)propionate [periplasm]. 3-(3-hydroxyphenyl)propionate transport via diffusion (extracellular to periplasm), encoded by G_fig_222_273_peg_480 [fig_222_273_peg_480].
- Hexanoate (n-C6:0) [extracellular space] <-> Hexanoate (n-C6:0) [periplasm]. Hexanoate transport via diffusion (extracellular to periplasm), encoded by G_fig_222_273_peg_4369 [fig_222_273_peg_4369] or G_fig_222_273_peg_480 [fig_222_273_peg_480].
- Hypoxanthine [extracellular space] <-> Hypoxanthine [periplasm]. Hypoxanthine transport via diffusion (extracellular to periplasm), encoded by G_fig_222_273_peg_3495 [fig_222_273_peg_3495] or G_fig_222_273_peg_480 [fig_222_273_peg_480] or G_fig_222_273_peg_941 [fig_222_273_peg_941].
- H+ [extracellular space] <-> H+ [periplasm]. Proton transport via diffusion (extracellular to periplasm), encoded by G_fig_222_273_peg_3495 [fig_222_273_peg_3495] or G_fig_222_273_peg_480 [fig_222_273_peg_480] or G_fig_222_273_peg_941 [fig_222_273_peg_941].
- Isocitrate [extracellular space] <-> Isocitrate [periplasm]. Citrate transport via diffusion extracellular to periplasm, no gene assigned.
- L-Idonate [extracellular space] <-> L-Idonate [periplasm]. L-idonate transport via diffusion (extracellular to periplasm), encoded by G_fig_222_273_peg_480 [fig_222_273_peg_480].
- L-Isoleucine [extracellular space] <-> L-Isoleucine [periplasm]. L-isoleucine transport via diffusion (extracellular to periplasm), encoded by G_fig_222_273_peg_3495 [fig_222_273_peg_3495] or G_fig_222_273_peg_480 [fig_222_273_peg_480] or G_fig_222_273_peg_941 [fig_222_273_peg_941].
- IMP [extracellular space] <-> IMP [periplasm]. IMP transport via diffusion (extracellular to periplasm), encoded by G_fig_222_273_peg_480 [fig_222_273_peg_480].
- Indole [extracellular space] <-> Indole [periplasm]. Indole transport via diffusion (extracellular to periplasm), encoded by G_fig_222_273_peg_480 [fig_222_273_peg_480].
- Myo-Inositol [extracellular space] <-> Myo-Inositol [periplasm]. Inositol transport via diffusion (extracellular to periplasm), encoded by G_fig_222_273_peg_480 [fig_222_273_peg_480].
- Isethionic acid [extracellular space] <-> Isethionic acid [periplasm]. Isethionate transport via diffusion (extracellular to periplasm), encoded by G_fig_222_273_peg_3495 [fig_222_273_peg_3495] or G_fig_222_273_peg_480 [fig_222_273_peg_480] or G_fig_222_273_peg_941 [fig_222_273_peg_941].
- Potassium [extracellular space] <-> Potassium [periplasm]. Potassium transport via diffusion (extracellular to periplasm), encoded by G_fig_222_273_peg_3495 [fig_222_273_peg_3495] or G_fig_222_273_peg_480 [fig_222_273_peg_480] or G_fig_222_273_peg_941 [fig_222_273_peg_941].
- L-alanine-D-glutamate [extracellular space] <-> L-alanine-D-glutamate [periplasm]. L-alanyl-D-glutamate transport via diffusion (extracellular to periplasm), encoded by G_fig_222_273_peg_480 [fig_222_273_peg_480].
- L-alanine-L-glutamate [extracellular space] <-> L-alanine-L-glutamate [periplasm]. L-alanyl-L-glutamate transport via diffusion (extracellular to periplasm), encoded by G_fig_222_273_peg_480 [fig_222_273_peg_480].
- Lactose [extracellular space] <-> Lactose [periplasm]. Lactose transport via diffusion (extracellular to periplasm), encoded by G_fig_222_273_peg_480 [fig_222_273_peg_480].
- L-Leucine [extracellular space] <-> L-Leucine [periplasm]. L-leucine transport via diffusion (extracellular to periplasm), encoded by G_fig_222_273_peg_3495 [fig_222_273_peg_3495] or G_fig_222_273_peg_480 [fig_222_273_peg_480] or G_fig_222_273_peg_941 [fig_222_273_peg_941].
- Lipoate [extracellular space] <-> Lipoate [periplasm]. Lipoate transport via diffusion (extracellular to periplasm), encoded by G_fig_222_273_peg_480 [fig_222_273_peg_480].
- L-Lysine [extracellular space] <-> L-Lysine [periplasm]. L-lysine transport via diffusion (extracellular to periplasm), encoded by G_fig_222_273_peg_3495 [fig_222_273_peg_3495] or G_fig_222_273_peg_480 [fig_222_273_peg_480] or G_fig_222_273_peg_941 [fig_222_273_peg_941].
- L-Lyxose [extracellular space] <-> L-Lyxose [periplasm]. L-Lyxose transport via diffusion (extracellular to periplasm), encoded by G_fig_222_273_peg_480 [fig_222_273_peg_480].
- L-Lactate [extracellular space] <-> L-Lactate [periplasm]. L-lactate transport via diffusion (extracellular to periplasm), encoded by G_fig_222_273_peg_480 [fig_222_273_peg_480].
- D-Malate [extracellular space] <-> D-Malate [periplasm]. D-Malate transport via diffusion (extracellular to periplasm), encoded by G_fig_222_273_peg_480 [fig_222_273_peg_480].
- L-Malate [extracellular space] <-> L-Malate [periplasm]. Malate transport via diffusion (extracellular to periplasm), encoded by G_fig_222_273_peg_480 [fig_222_273_peg_480].
- D-Mannose 6-phosphate [extracellular space] <-> D-Mannose 6-phosphate [periplasm]. Mannose 6-phosphate transport via diffusion (extracellular to periplasm), encoded by G_fig_222_273_peg_480 [fig_222_273_peg_480].
- 2(alpha-D-Mannosyl)-D-glycerate [extracellular space] <-> 2(alpha-D-Mannosyl)-D-glycerate [periplasm]. 2-O-alpha-mannosyl-D-glycerate transport via diffusion (extracellular to periplasm), encoded by G_fig_222_273_peg_480 [fig_222_273_peg_480].
- D-Mannose [extracellular space] <-> D-Mannose [periplasm]. D-mannose transport via diffusion (extracellular to periplasm), encoded by G_fig_222_273_peg_480 [fig_222_273_peg_480].
- Melibiose [extracellular space] <-> Melibiose [periplasm]. Melibiose transport via diffusion (extracellular to periplasm), encoded by G_fig_222_273_peg_480 [fig_222_273_peg_480].
- Methanol [extracellular space] <-> Methanol [periplasm]. Methanol transport via diffusion (extracellular to periplasm), encoded by G_fig_222_273_peg_3495 [fig_222_273_peg_3495] or G_fig_222_273_peg_480 [fig_222_273_peg_480] or G_fig_222_273_peg_941 [fig_222_273_peg_941] (can also be spontaneous).
- D-Methionine [extracellular space] <-> D-Methionine [periplasm]. D-methionine transport via diffusion (extracellular to periplasm), encoded by G_fig_222_273_peg_480 [fig_222_273_peg_480].
- L-Methionine Sulfoxide [extracellular space] <-> L-Methionine Sulfoxide [periplasm]. L-methionine S-oxide diffusion (extracellular), encoded by G_fig_222_273_peg_480 [fig_222_273_peg_480].
- L-methionine-R-sulfoxide [extracellular space] <-> L-methionine-R-sulfoxide [periplasm]. L-methionine R-oxide diffusion (extracellular), encoded by G_fig_222_273_peg_480 [fig_222_273_peg_480].
- L-Methionine [extracellular space] <-> L-Methionine [periplasm]. L-methionine transport via diffusion (extracellular to periplasm), encoded by G_fig_222_273_peg_480 [fig_222_273_peg_480].
- Magnesium [extracellular space] <-> Magnesium [periplasm]. Magnesium (Mg+2) transport via diffusion (extracellular to periplasm), encoded by G_fig_222_273_peg_3495 [fig_222_273_peg_3495] or G_fig_222_273_peg_4126 [fig_222_273_peg_4126] or G_fig_222_273_peg_480 [fig_222_273_peg_480] or G_fig_222_273_peg_941 [fig_222_273_peg_941].
- S-Methyl-L-methionine [extracellular space] <-> S-Methyl-L-methionine [periplasm]. S-methyl-L-methionine transport via diffusion (extracellular to periplasm), encoded by G_fig_222_273_peg_480 [fig_222_273_peg_480].
- D-Mannitol [extracellular space] <-> D-Mannitol [periplasm]. Mannitol transport via diffusion (extracellular to periplasm), encoded by G_fig_222_273_peg_480 [fig_222_273_peg_480].
- Manganese [extracellular space] <-> Manganese [periplasm]. Manganese (Mn+2) transport via diffusion (extracellular to periplasm), encoded by G_fig_222_273_peg_3495 [fig_222_273_peg_3495] or G_fig_222_273_peg_480 [fig_222_273_peg_480] or G_fig_222_273_peg_941 [fig_222_273_peg_941].
- Molybdate [extracellular space] <-> Molybdate [periplasm]. Molybdate transport via diffusion (extracellular to periplasm), encoded by G_fig_222_273_peg_3495 [fig_222_273_peg_3495] or G_fig_222_273_peg_480 [fig_222_273_peg_480] or G_fig_222_273_peg_941 [fig_222_273_peg_941].
- Methanesulfonate [extracellular space] <-> Methanesulfonate [periplasm]. Methanesulfonate transport via diffusion (extracellular to periplasm), encoded by G_fig_222_273_peg_3495 [fig_222_273_peg_3495] or G_fig_222_273_peg_480 [fig_222_273_peg_480] or G_fig_222_273_peg_941 [fig_222_273_peg_941].
- Nitrous oxide [extracellular space] <-> Nitrous oxide [periplasm]. Nitrious oxide transport via diffusion (extracellular to periplasm), encoded by G_fig_222_273_peg_480 [fig_222_273_peg_480].
- Nicotinate [extracellular space] <-> Nicotinate [periplasm]. Nicotinic acid transport via diffusion (extracellular to periplasm), encoded by G_fig_222_273_peg_480 [fig_222_273_peg_480].
- Sodium [extracellular space] <-> Sodium [periplasm]. Sodium transport via diffusion (extracellular to periplasm), encoded by G_fig_222_273_peg_3495 [fig_222_273_peg_3495] or G_fig_222_273_peg_480 [fig_222_273_peg_480] or G_fig_222_273_peg_941 [fig_222_273_peg_941].
- Ammonium [extracellular space] <-> Ammonium [periplasm]. Ammonia transport via diffusion (extracellular to periplasm), encoded by G_fig_222_273_peg_3495 [fig_222_273_peg_3495] or G_fig_222_273_peg_480 [fig_222_273_peg_480] or G_fig_222_273_peg_941 [fig_222_273_peg_941] (can also be spontaneous).
- Nickel [extracellular space] <-> Nickel [periplasm]. Nickel transport via diffusion (extracellular to periplasm), encoded by G_fig_222_273_peg_3495 [fig_222_273_peg_3495] or G_fig_222_273_peg_480 [fig_222_273_peg_480] or G_fig_222_273_peg_941 [fig_222_273_peg_941].
- NMN [extracellular space] <-> NMN [periplasm]. NMN transport via diffusion (extracellular to periplasm), encoded by G_fig_222_273_peg_480 [fig_222_273_peg_480].
- Nitrite [extracellular space] <-> Nitrite [periplasm]. Nitrite transport via diffusion (extracellular to periplasm), encoded by G_fig_222_273_peg_3495 [fig_222_273_peg_3495] or G_fig_222_273_peg_480 [fig_222_273_peg_480] or G_fig_222_273_peg_941 [fig_222_273_peg_941].
- Nitrate [extracellular space] <-> Nitrate [periplasm]. Nitrate transport via diffusion (extracellular to periplasm), encoded by G_fig_222_273_peg_3495 [fig_222_273_peg_3495] or G_fig_222_273_peg_480 [fig_222_273_peg_480] or G_fig_222_273_peg_941 [fig_222_273_peg_941].
- Nitric oxide [extracellular space] <-> Nitric oxide [periplasm]. Nitric oxide transport via diffusion (extracellular to periplasm), encoded by G_fig_222_273_peg_480 [fig_222_273_peg_480].
- Superoxide anion [extracellular space] <-> Superoxide anion [periplasm]. Superoxide anion transport via diffusion (extracellular to periplasm), encoded by G_fig_222_273_peg_480 [fig_222_273_peg_480].
- O2 [extracellular space] <-> O2 [periplasm]. Oxygen transport via diffusion (extracellular to periplasm), encoded by G_fig_222_273_peg_480 [fig_222_273_peg_480] (can also be spontaneous).
- Octanoate (n-C8:0) [extracellular space] <-> Octanoate (n-C8:0) [periplasm]. Octanoate transport via diffusion (extracellular to periplasm), encoded by G_fig_222_273_peg_4369 [fig_222_273_peg_4369] or G_fig_222_273_peg_480 [fig_222_273_peg_480].
- Ornithine [extracellular space] <-> Ornithine [periplasm]. Ornithine transport via diffusion (extracellular to periplasm), encoded by G_fig_222_273_peg_480 [fig_222_273_peg_480].
- Orotate [extracellular space] <-> Orotate [periplasm]. Orotate transport via diffusion (extracellular to periplasm), encoded by G_fig_222_273_peg_480 [fig_222_273_peg_480].
- Phenylacetaldehyde [extracellular space] <-> Phenylacetaldehyde [periplasm]. Phenethylacetaldehyde transport via diffusion (extracellular to periplasm), encoded by G_fig_222_273_peg_480 [fig_222_273_peg_480].
- Phenethylamine [extracellular space] <-> Phenethylamine [periplasm]. Phenethylamine transport via diffusion (extracellular to periplasm), encoded by G_fig_222_273_peg_480 [fig_222_273_peg_480].
- L-Phenylalanine [extracellular space] <-> L-Phenylalanine [periplasm]. L-phenylalanine transport via diffusion (extracellular to periplasm), encoded by G_fig_222_273_peg_480 [fig_222_273_peg_480].
- Phosphate [extracellular space] <-> Phosphate [periplasm]. Phosphate transport via diffusion (extracellular to periplasm), encoded by G_fig_222_273_peg_3495 [fig_222_273_peg_3495] or G_fig_222_273_peg_480 [fig_222_273_peg_480] or G_fig_222_273_peg_941 [fig_222_273_peg_941].
- (R)-Pantothenate [extracellular space] <-> (R)-Pantothenate [periplasm]. Pantothenate transport via diffusion (extracellular to periplasm), encoded by G_fig_222_273_peg_480 [fig_222_273_peg_480].
- Propionate (n-C3:0) [extracellular space] <-> Propionate (n-C3:0) [periplasm]. Propionate transport via diffusion, encoded by G_fig_222_273_peg_3495 [fig_222_273_peg_3495] or G_fig_222_273_peg_480 [fig_222_273_peg_480] or G_fig_222_273_peg_941 [fig_222_273_peg_941].
- Phenylpropanoate [extracellular space] <-> Phenylpropanoate [periplasm]. 3-phenylpropionate transport via diffusion (extracellular to periplasm), encoded by G_fig_222_273_peg_480 [fig_222_273_peg_480].
- Phosphonate [extracellular space] <-> Phosphonate [periplasm]. Phosphonate transport via diffusion (extracellular to periplasm), encoded by G_fig_222_273_peg_480 [fig_222_273_peg_480].
- L-Prolinylglycine [extracellular space] <-> L-Prolinylglycine [periplasm]. L-Prolinylglycine transport via diffusion (extracellular to periplasm), encoded by G_fig_222_273_peg_480 [fig_222_273_peg_480].
- L-Proline [extracellular space] <-> L-Proline [periplasm]. L-proline transport via diffusion (extracellular to periplasm), encoded by G_fig_222_273_peg_480 [fig_222_273_peg_480].
- O-Phospho-L-serine [extracellular space] <-> O-Phospho-L-serine [periplasm]. Phospho-L-serine transport via diffusion (extracellular to periplasm), encoded by G_fig_222_273_peg_480 [fig_222_273_peg_480].
- Pseudouridine [extracellular space] <-> Pseudouridine [periplasm]. Pseudouridine transport via diffusion (extracellular to periplasm), encoded by G_fig_222_273_peg_480 [fig_222_273_peg_480].
- Putrescine [extracellular space] <-> Putrescine [periplasm]. Putrescine transport via diffusion (extracellular to periplasm), encoded by G_fig_222_273_peg_480 [fig_222_273_peg_480].
- Pyridoxamine [extracellular space] <-> Pyridoxamine [periplasm]. Pyridoxamine transport via diffusion (extracellular), encoded by G_fig_222_273_peg_480 [fig_222_273_peg_480].
- Pyridoxine [extracellular space] <-> Pyridoxine [periplasm]. Pyridoxine transport via diffusion (extracellular), encoded by G_fig_222_273_peg_480 [fig_222_273_peg_480].
- Pyridoxal [extracellular space] <-> Pyridoxal [periplasm]. Pyridoxal transport via diffusion (extracellular), encoded by G_fig_222_273_peg_480 [fig_222_273_peg_480].
- Pyruvate [extracellular space] <-> Pyruvate [periplasm]. Pyruvate transport via diffusion (extracellular to periplasm), encoded by G_fig_222_273_peg_3495 [fig_222_273_peg_3495] or G_fig_222_273_peg_480 [fig_222_273_peg_480] or G_fig_222_273_peg_941 [fig_222_273_peg_941].
- Quinate [extracellular space] <-> Quinate [periplasm]. Quinate transport via diffusion (extracellular to periplasm), encoded by G_fig_222_273_peg_480 [fig_222_273_peg_480].
- Alpha-D-Ribose 5-phosphate [extracellular space] <-> Alpha-D-Ribose 5-phosphate [periplasm]. Ribose 5-phosphate transport via diffusion (extracellular to periplasm), encoded by G_fig_222_273_peg_480 [fig_222_273_peg_480].
- Raffinose [extracellular space] <-> Raffinose [periplasm]. Raffinose transport transport via diffusion extracellular to periplasm, encoded by G_fig_222_273_peg_480 [fig_222_273_peg_480].
- D-Ribose [extracellular space] <-> D-Ribose [periplasm]. Ribose transport via diffusion (extracellular to periplasm), encoded by G_fig_222_273_peg_480 [fig_222_273_peg_480].
- L-Rhamnose [extracellular space] <-> L-Rhamnose [periplasm]. L-rhamnose transport via diffusion (extracellular to periplasm), encoded by G_fig_222_273_peg_480 [fig_222_273_peg_480].
- Salmochelin-SX [extracellular space] <-> Salmochelin-SX [periplasm]. Salmochelin SX via diffusion extracellular to periplasm, no gene assigned.
- D-Sorbitol [extracellular space] <-> D-Sorbitol [periplasm]. D-sorbitol transport via diffusion (extracellular to periplasm), encoded by G_fig_222_273_peg_480 [fig_222_273_peg_480].
- Selenate [extracellular space] <-> Selenate [periplasm]. Selenate transport via diffusion (extracellular to periplasm), encoded by G_fig_222_273_peg_480 [fig_222_273_peg_480].
- L-Serine [extracellular space] <-> L-Serine [periplasm]. L-serine transport via diffusion (extracellular to periplasm), encoded by G_fig_222_273_peg_480 [fig_222_273_peg_480].
- Shikimate [extracellular space] <-> Shikimate [periplasm]. Shikimate transport via diffusion (extracellular to periplasm), encoded by G_fig_222_273_peg_480 [fig_222_273_peg_480].
- Selenite [extracellular space] <-> Selenite [periplasm]. Selenite transport via diffusion (extracellular to periplasm), encoded by G_fig_222_273_peg_480 [fig_222_273_peg_480].
- Sulfite [extracellular space] <-> Sulfite [periplasm]. Sulfite transport via diffusion (extracellular to periplasm), encoded by G_fig_222_273_peg_3495 [fig_222_273_peg_3495] or G_fig_222_273_peg_480 [fig_222_273_peg_480] or G_fig_222_273_peg_941 [fig_222_273_peg_941].
- Sulfate [extracellular space] <-> Sulfate [periplasm]. Sulfate transport via diffusion (extracellular to periplasm), encoded by G_fig_222_273_peg_3495 [fig_222_273_peg_3495] or G_fig_222_273_peg_480 [fig_222_273_peg_480] or G_fig_222_273_peg_941 [fig_222_273_peg_941].
- Spermidine [extracellular space] <-> Spermidine [periplasm]. Spermidine transport via diffusion (extracellular to periplasm), encoded by G_fig_222_273_peg_480 [fig_222_273_peg_480].
- Succinate [extracellular space] <-> Succinate [periplasm]. Succinate transport via diffusion (extracellular to periplasm), encoded by G_fig_222_273_peg_480 [fig_222_273_peg_480].
- Sucrose [extracellular space] <-> Sucrose [periplasm]. Sucrose transport transport via diffusion (extracellular to periplasm), encoded by G_fig_222_273_peg_480 [fig_222_273_peg_480].
- Sulfoacetate [extracellular space] <-> Sulfoacetate [periplasm]. Sulfoaceate transport via diffusion (extracellular to periplasm), encoded by G_fig_222_273_peg_3495 [fig_222_273_peg_3495] or G_fig_222_273_peg_480 [fig_222_273_peg_480] or G_fig_222_273_peg_941 [fig_222_273_peg_941].
- D-tartrate [extracellular space] <-> D-tartrate [periplasm]. D-tartrate transport via diffusion (extracellular to periplasm), encoded by G_fig_222_273_peg_480 [fig_222_273_peg_480].
- L-tartrate [extracellular space] <-> L-tartrate [periplasm]. Tartrate transport via diffusion (extracellular to periplasm), encoded by G_fig_222_273_peg_480 [fig_222_273_peg_480].
- Taurine [extracellular space] <-> Taurine [periplasm]. Taurine transport via diffusion (extracellular to periplasm), encoded by G_fig_222_273_peg_3495 [fig_222_273_peg_3495] or G_fig_222_273_peg_480 [fig_222_273_peg_480] or G_fig_222_273_peg_941 [fig_222_273_peg_941].
- Thiocyanate [extracellular space] <-> Thiocyanate [periplasm]. Thiocyanate transport via diffusion (extracellular to periplasm), encoded by G_fig_222_273_peg_480 [fig_222_273_peg_480].
- Tetrathionate [extracellular space] <-> Tetrathionate [periplasm]. Tetrathionate transport via diffusion extracellular to periplasm, no gene assigned.
- Thymidine [extracellular space] <-> Thymidine [periplasm]. Thymidine transport via diffusion (extracellular to periplasm), encoded by G_fig_222_273_peg_480 [fig_222_273_peg_480].
- Thiamin [extracellular space] <-> Thiamin [periplasm]. Thiamine transport via diffusion (extracellular to periplasm), encoded by G_fig_222_273_peg_480 [fig_222_273_peg_480].
- L-Threonine O-3-phosphate [extracellular space] <-> L-Threonine O-3-phosphate [periplasm]. Phospho-L-threonine transport via diffusion (extracellular to periplasm), encoded by G_fig_222_273_peg_480 [fig_222_273_peg_480].
- L-Threonine [extracellular space] <-> L-Threonine [periplasm]. L-threonine transport via diffusion (extracellular to periplasm), encoded by G_fig_222_273_peg_480 [fig_222_273_peg_480].
- Thymine [extracellular space] <-> Thymine [periplasm]. Thymine transport via diffusion (extracellular to periplasm), encoded by G_fig_222_273_peg_480 [fig_222_273_peg_480].
- Trimethylamine N-oxide [extracellular space] <-> Trimethylamine N-oxide [periplasm]. Trimethylamine N-oxide transport via diffusion (extracellular to periplasm), encoded by G_fig_222_273_peg_480 [fig_222_273_peg_480].
- Trimethylamine [extracellular space] <-> Trimethylamine [periplasm]. Trimethylamine transport via diffusion (extracellular to periplasm), encoded by G_fig_222_273_peg_480 [fig_222_273_peg_480].
- Trehalose [extracellular space] <-> Trehalose [periplasm]. Trehalose transport via diffusion (extracellular to periplasm), encoded by G_fig_222_273_peg_480 [fig_222_273_peg_480].
- L-Tryptophan [extracellular space] <-> L-Tryptophan [periplasm]. L-tryptophan transport via diffusion (extracellular to periplasm), encoded by G_fig_222_273_peg_480 [fig_222_273_peg_480].
- Thiosulfate [extracellular space] <-> Thiosulfate [periplasm]. Thiosulfate transport via diffusion (extracellular to periplasm), encoded by G_fig_222_273_peg_3495 [fig_222_273_peg_3495] or G_fig_222_273_peg_480 [fig_222_273_peg_480] or G_fig_222_273_peg_941 [fig_222_273_peg_941].
- Tetracycline [extracellular space] <-> Tetracycline [periplasm]. Tetracycline transport via diffusion (extracellular to periplasm), encoded by G_fig_222_273_peg_480 [fig_222_273_peg_480].
- Tyramine [extracellular space] <-> Tyramine [periplasm]. Tyramine transport via diffusion (extracellular to periplasm), encoded by G_fig_222_273_peg_480 [fig_222_273_peg_480].
- Phosphotyrosine [extracellular space] <-> Phosphotyrosine [periplasm]. Phopho-L-tyrosine transport via diffusion (extracellular to periplasm), encoded by G_fig_222_273_peg_480 [fig_222_273_peg_480].
- L-Tyrosine [extracellular space] <-> L-Tyrosine [periplasm]. L-tyrosine transport via diffusion (extracellular to periplasm), encoded by G_fig_222_273_peg_480 [fig_222_273_peg_480].
- UDP-N-acetyl-D-glucosamine [extracellular space] <-> UDP-N-acetyl-D-glucosamine [periplasm]. UDP-N-acetyl-D-glucosamine transport via diffusion (extracellular to periplasm), encoded by G_fig_222_273_peg_480 [fig_222_273_peg_480].
- UDP-N-acetyl-D-galactosamine [extracellular space] <-> UDP-N-acetyl-D-galactosamine [periplasm]. UDP-N-acetyl-D-galactosamine transport via diffusion (extracellular to periplasm), encoded by G_fig_222_273_peg_480 [fig_222_273_peg_480].
- UDPgalactose [extracellular space] <-> UDPgalactose [periplasm]. UDPgalactose transport via diffusion (extracellular to periplasm), encoded by G_fig_222_273_peg_480 [fig_222_273_peg_480].
- UDP-D-glucuronate [extracellular space] <-> UDP-D-glucuronate [periplasm]. UDP-D-glucuronate transport via diffusion (extracellular to periplasm), encoded by G_fig_222_273_peg_480 [fig_222_273_peg_480].
- UDPglucose [extracellular space] <-> UDPglucose [periplasm]. UDPglucose transport via diffusion (extracellular to periplasm), encoded by G_fig_222_273_peg_480 [fig_222_273_peg_480].
- UMP [extracellular space] <-> UMP [periplasm]. UMP transport via diffusion (extracellular to periplasm), encoded by G_fig_222_273_peg_480 [fig_222_273_peg_480].
- Urate [extracellular space] <-> Urate [periplasm]. Uric acid transport, encoded by G_fig_222_273_peg_480 [fig_222_273_peg_480].
- Uracil [extracellular space] <-> Uracil [periplasm]. Uracil transport via diffusion (extracellular to periplasm), encoded by G_fig_222_273_peg_480 [fig_222_273_peg_480].
- Urea [extracellular space] <-> Urea [periplasm]. Urea transport via diffusion (extracellular to periplasm), encoded by G_fig_222_273_peg_480 [fig_222_273_peg_480].
- L-Valine [extracellular space] <-> L-Valine [periplasm]. L-valine transport via diffusion (extracellular to periplasm), encoded by G_fig_222_273_peg_3495 [fig_222_273_peg_3495] or G_fig_222_273_peg_480 [fig_222_273_peg_480] or G_fig_222_273_peg_941 [fig_222_273_peg_941].
- Xanthine [extracellular space] <-> Xanthine [periplasm]. Xanthine transport via diffusion (extracellular to periplasm), encoded by G_fig_222_273_peg_480 [fig_222_273_peg_480].
- Xanthosine 5'-phosphate [extracellular space] <-> Xanthosine 5'-phosphate [periplasm]. XMP transport via diffusion (extracellular to periplasm), encoded by G_fig_222_273_peg_480 [fig_222_273_peg_480].
- Xanthosine [extracellular space] <-> Xanthosine [periplasm]. Xanthosine transport via diffusion (extracellular to periplasm), encoded by G_fig_222_273_peg_480 [fig_222_273_peg_480].
- L-Xylulose [extracellular space] <-> L-Xylulose [periplasm]. L-xylulose transport via diffusion (extracellular to periplasm), encoded by G_fig_222_273_peg_480 [fig_222_273_peg_480].
- D-Xylose [extracellular space] <-> D-Xylose [periplasm]. D-xylose transport via diffusion (extracellular to periplasm), encoded by G_fig_222_273_peg_480 [fig_222_273_peg_480].
- Zinc [extracellular space] <-> Zinc [periplasm]. Zinc (Zn+2) transport via diffusion (extracellular to periplasm), encoded by G_fig_222_273_peg_3495 [fig_222_273_peg_3495] or G_fig_222_273_peg_480 [fig_222_273_peg_480] or G_fig_222_273_peg_941 [fig_222_273_peg_941].